Caprolactam degradation in Alicycliphilus denitrificans (strain JCM 14587 / BC)
Subsystem of Path2Models BMID000000140473, a genome-scale metabolic model of Alicycliphilus denitrificans (strain JCM 14587 / BC). It holds 4 reactions and 15 genes.
The model assigns no subsystems; reactions are grouped by the KEGG pathway of their KEGG reaction, so a group may be only a fragment of its pathway. Arrows are two-way because the pipeline did not curate directions.

1. (S)-3-hydroxyacyl-CoA:NAD+ oxidoreductase, EC 1.1.1.157, 1.1.1.35
   H(+) + NADH(2-) + 3-oxoadipyl-CoA(5-) <=> 3-hydroxyadipyl-CoA + NAD(+)  (intracellular)
   Genes: Alide_0560 or Alide_1780 or MetaCyc_GHGY_566_MONOMER or MetaCyc_GHGY_683_MONOMER or MetaCyc_GHGY_1586_MONOMER or MetaCyc_GHGY_1805_MONOMER or MetaCyc_GHGY_3340_MONOMER or MetaCyc_GHGY_3817_MONOMER

2. (3S)-3-hydroxyacyl-CoA hydro-lyase, EC 4.2.1.17
   H2O + 2,3-didehydroadipoyl-CoA <=> 3-hydroxyadipyl-CoA  (intracellular)
   Genes: Alide_0027 or Alide_2911 or Alide_3652

3. R06943, EC 1.3.99.-
   FAD + cis-3,4-dehydroadipyl-CoA <=> FADH2 + 2,3-didehydroadipoyl-CoA  (intracellular)
   Genes: Alide_0183 or Alide_2939 or Alide_4342

4. epsilon-Caprolactone lactonohydrolase, EC 3.1.1.-, 3.1.1.17
   H2O + hexano-6-lactone <=> H(+) + 6-hydroxyhexanoate  (intracellular)
   Genes: Alide_0353

Genes: Alide_0027, Alide_2911, Alide_3652, Alide_0560, Alide_1780, MetaCyc_GHGY_566_MONOMER, MetaCyc_GHGY_683_MONOMER, MetaCyc_GHGY_1586_MONOMER, MetaCyc_GHGY_1805_MONOMER, MetaCyc_GHGY_3340_MONOMER, MetaCyc_GHGY_3817_MONOMER, Alide_0183, Alide_2939, Alide_4342, Alide_0353